# Metabolic pathways - Kineothrix sp. MB12-C1 (part 4 of 4)
KEGG pathway kib01100
Organism: Kineothrix sp. MB12-C1 (Prokaryotes > Bacteria > Clostridia > Kineothrix)
The steps and any description are KEGG's general ones. This genome's genes are matched to them by orthology.
Only part of this genome's gene assignments is listed here.

[Further reactions]
  Chitobiose <=> N-Acetyl-alpha-D-glucosamine 1-phosphate. Chitobiose + Orthophosphate <=> N-Acetyl-D-glucosamine + N-Acetyl-alpha-D-glucosamine 1-phosphate (R09942, EC 2.4.1.280). Catalysed by N,N'-diacetylchitobiose phosphorylase: RBB56_13415.
  Hydroxyproline <=> L-1-Pyrroline-3-hydroxy-5-carboxylate. Hydroxyproline + NAD+ <=> L-1-Pyrroline-3-hydroxy-5-carboxylate + NADH + H+ (R03291, EC 1.5.1.2). Catalysed by pyrroline-5-carboxylate reductase: proC.
  Hydroxyproline <=> L-1-Pyrroline-3-hydroxy-5-carboxylate. Hydroxyproline + NADP+ <=> L-1-Pyrroline-3-hydroxy-5-carboxylate + NADPH + H+ (R03293, EC 1.5.1.2). Catalysed by pyrroline-5-carboxylate reductase: proC.
  alpha-D-Ribose 1-phosphate <=> D-Ribose 5-phosphate (R01057, EC 5.4.2.2, 5.4.2.7). Catalysed by phosphoglucomutase: RBB56_12950; phosphopentomutase: RBB56_01235.
  UMP <=> UTP. UTP + H2O <=> UMP + Diphosphate (R00662, EC 3.6.1.9). Catalysed by nucleoside triphosphate diphosphatase: RBB56_09915.
  UMP <=> Uracil. UMP + Diphosphate <=> Uracil + 5-Phospho-alpha-D-ribose 1-diphosphate (R00966, EC 2.4.2.9). Catalysed by uracil phosphoribosyltransferase: upp (RBB56_07645).
  Thiamin diphosphate <=> Thiamin monophosphate. Thiamin diphosphate + H2O <=> Thiamin monophosphate + Orthophosphate (R00615, EC 3.6.1.-). Catalysed by ribosome biogenesis GTPase / thiamine phosphate phosphatase: rsgA.
  Thiamin diphosphate <=> Thiamin triphosphate. Thiamin diphosphate + ADP <=> Thiamin triphosphate + AMP (R11319, EC 2.7.4.3). Catalysed by adenylate kinase: RBB56_05970.
  meso-2,6-Diaminoheptanedioate <=> UDP-N-acetylmuramoyl-L-alanyl-gamma-D-glutamyl-meso-2,6-diaminopimelate. ATP + UDP-N-acetylmuramoyl-L-alanyl-D-glutamate + meso-2,6-Diaminoheptanedioate <=> ADP + Orthophosphate + UDP-N-acetylmuramoyl-L-alanyl-gamma-D-glutamyl-meso-2,6-diaminopimelate (R02788, EC 6.3.2.13). Catalysed by UDP-N-acetylmuramoyl-L-alanyl-D-glutamate--2,6-diaminopimelate ligase: RBB56_15360.
  UDP-N-acetylmuramoyl-L-alanyl-gamma-D-glutamyl-meso-2,6-diaminopimelate <=> UDP-N-acetylmuramoyl-L-alanyl-D-glutamyl-6-carboxy-L-lysyl-D-alanyl-D-alanine. ATP + UDP-N-acetylmuramoyl-L-alanyl-gamma-D-glutamyl-meso-2,6-diaminopimelate + D-Alanyl-D-alanine <=> ADP + Orthophosphate + UDP-N-acetylmuramoyl-L-alanyl-D-glutamyl-6-carboxy-L-lysyl-D-alanyl-D-alanine (R04617, EC 6.3.2.10). Catalysed by UDP-N-acetylmuramoyl-tripeptide--D-alanyl-D-alanine ligase: murF (RBB56_07220).
  UDP-N-acetylmuramoyl-L-alanyl-D-glutamyl-6-carboxy-L-lysyl-D-alanyl-D-alanine <=> Undecaprenyl-diphospho-N-acetylmuramoyl-L-alanyl-D-glutamyl-meso-2,6-diaminopimeloyl-D-alanyl-D-alanine. UDP-N-acetylmuramoyl-L-alanyl-D-glutamyl-6-carboxy-L-lysyl-D-alanyl-D-alanine + di-trans,poly-cis-Undecaprenyl phosphate <=> UMP + Undecaprenyl-diphospho-N-acetylmuramoyl-L-alanyl-D-glutamyl-meso-2,6-diaminopimeloyl-D-alanyl-D-alanine (R05630, EC 2.7.8.13). Catalysed by phospho-N-acetylmuramoyl-pentapeptide-transferase: mraY (RBB56_15440).
  UDP-glucose <=> D-Glucose 1-phosphate. UDP-glucose + H2O <=> UMP + D-Glucose 1-phosphate (R00287, EC 3.6.1.9). Catalysed by nucleoside triphosphate diphosphatase: RBB56_09915.
  Sucrose <=> D-Glucose + D-Fructose. Sucrose + H2O <=> D-Fructose + D-Glucose (R00801, EC 3.2.1.10, 3.2.1.20, 3.2.1.26). Catalysed by oligo-1,6-glucosidase: RBB56_04105, RBB56_05260; alpha-glucosidase: RBB56_09965, RBB56_17565; beta-fructofuranosidase: RBB56_02880, RBB56_03390.
  Sucrose <=> D-Glucose 1-phosphate. Sucrose + Orthophosphate <=> D-Fructose + D-Glucose 1-phosphate (R00803, EC 2.4.1.7). Catalysed by sucrose phosphorylase: gtfA (RBB56_03600).
  alpha,alpha'-Trehalose 6-phosphate <=> D-Glucose. H2O + alpha,alpha'-Trehalose 6-phosphate <=> D-Glucose + D-Glucose 6-phosphate (R00837, EC 3.2.1.93). Catalysed by trehalose-6-phosphate hydrolase: treC (RBB56_11580).
  Cellobiose <=> D-Glucose. Cellobiose + H2O <=> 2 D-Glucose (R00306, EC 3.2.1.21). Catalysed by beta-glucosidase: RBB56_02185, RBB56_07370, RBB56_07375, RBB56_07385, RBB56_09450, RBB56_17460; beta-glucosidase: RBB56_04120, RBB56_11785.
  Cellobiose <=> D-Glucose 1-phosphate. Cellobiose + Orthophosphate <=> D-Glucose 1-phosphate + D-Glucose (R00952, EC 2.4.1.20). Catalysed by cellobiose phosphorylase: RBB56_04920, RBB56_05195.
  Cellulose <=> Cellodextrin. Cellulose + H2O <=> Cellulose + Cellodextrin (R11307, EC 3.2.1.4). Catalysed by endoglucanase: RBB56_07230.
  Cellodextrin <=> Cellobiose. Cellodextrin + (n-2) H2O <=> (n-2) D-Glucose + Cellobiose (R02887, EC 3.2.1.21). Catalysed by beta-glucosidase: RBB56_02185, RBB56_07370, RBB56_07375, RBB56_07385, RBB56_09450, RBB56_17460; beta-glucosidase: RBB56_04120, RBB56_11785.
  Cellodextrin <=> Cellobiose (R11308, EC 3.2.1.4). Catalysed by endoglucanase: RBB56_07230.
  beta-D-Glucoside <=> D-Glucose. beta-D-Glucoside + H2O <=> D-Glucose + ROH (R03527, EC 3.2.1.21). Catalysed by beta-glucosidase: RBB56_02185, RBB56_07370, RBB56_07375, RBB56_07385, RBB56_09450, RBB56_17460; beta-glucosidase: RBB56_04120, RBB56_11785.
  D-Glucuronolactone <=> D-Glucarate. D-Glucuronolactone + NAD+ + 2 H2O <=> D-Glucarate + NADH + H+ (R02957, EC 1.2.1.3). Catalysed by aldehyde dehydrogenase (NAD+): RBB56_08650.
  L-Arabinose <=> L-Ribulose (R01761, EC 5.3.1.4). Catalysed by L-arabinose isomerase: araA (RBB56_08550).
  Indole-3-acetaldehyde <=> Indole-3-acetate. Indole-3-acetaldehyde + NAD+ + H2O <=> Indole-3-acetate + NADH + H+ (R02678, EC 1.2.1.3). Catalysed by aldehyde dehydrogenase (NAD+): RBB56_08650.
  3-Hydroxyanthranilate <=> Cinnavalininate. 2 3-Hydroxyanthranilate + 4 Oxygen <=> Cinnavalininate + 2 Superoxide + 2 Hydrogen peroxide + 2 H+ (R02670, EC 1.11.1.6). Catalysed by catalase: RBB56_11145.
  Nicotinate D-ribonucleotide <=> Deamino-NAD+. Deamino-NAD+ + H2O <=> AMP + Nicotinate D-ribonucleotide (R03004, EC 3.6.1.9). Catalysed by nucleoside triphosphate diphosphatase: RBB56_09915.
  Nicotinate D-ribonucleoside <=> Nicotinate. Nicotinate D-ribonucleoside + Orthophosphate <=> Nicotinate + alpha-D-Ribose 1-phosphate + H+ (R02295, EC 2.4.2.1). Catalysed by purine-nucleoside phosphorylase: RBB56_17980.
  dGDP <=> dGTP. dGTP + Pyruvate <=> dGDP + Phosphoenolpyruvate (R01858, EC 2.7.1.40). Catalysed by pyruvate kinase: pyk.
  dGDP <=> dGMP. ATP + dGMP <=> ADP + dGDP (R02090, EC 2.7.4.8). Catalysed by guanylate kinase: gmk.
  dCDP <=> dCMP. ATP + dCMP <=> ADP + dCDP (R01665, EC 2.7.4.25). Catalysed by CMP/dCMP kinase: cmk.
  L-Alanine <=> D-Alanine (R00401, EC 5.1.1.1). Catalysed by alanine racemase: vanT (RBB56_07945), alr (RBB56_16715).
  Indole <=> L-Tryptophan. L-Serine + Indole <=> L-Tryptophan + H2O (R00674, EC 4.2.1.20). Catalysed by tryptophan synthase alpha chain: RBB56_06545, trpA; tryptophan synthase beta chain: trpB.
  Pyridoxamine phosphate <=> Pyridoxamine. ATP + Pyridoxamine <=> ADP + Pyridoxamine phosphate (R02493, EC 2.7.1.35). Catalysed by pyridoxine kinase: RBB56_05215.
  O-Phospho-L-serine <=> L-Cysteine. O-Phospho-L-serine + Hydrogen sulfide <=> L-Cysteine + Orthophosphate (R07274, EC 2.5.1.47). Catalysed by cysteine synthase: cysK.
  dTTP <=> dTMP. dTTP + H2O <=> dTMP + Diphosphate (R11323, EC 3.6.1.9). Catalysed by nucleoside triphosphate diphosphatase: RBB56_09915.
  Starch <=> Dextrin. Starch <=> Dextrin + Maltose (R02112, EC 3.2.1.1, 3.2.1.133). Catalysed by alpha-amylase: RBB56_13375; cyclomaltodextrinase / maltogenic alpha-amylase / neopullulanase: RBB56_07405, RBB56_07920.
  Cyclomaltodextrin <=> Maltodextrin. Cyclomaltodextrin + H2O <=> Maltodextrin (R03122, EC 3.2.1.54). Catalysed by cyclomaltodextrinase / maltogenic alpha-amylase / neopullulanase: RBB56_07405, RBB56_07920.
  Maltodextrin <=> Maltose. Maltodextrin + H2O <=> Maltose (R11262, EC 3.2.1.1, 3.2.1.133). Catalysed by alpha-amylase: RBB56_13375; cyclomaltodextrinase / maltogenic alpha-amylase / neopullulanase: RBB56_07405, RBB56_07920.
  Maltose <=> D-Glucose. Maltose + H2O <=> 2 D-Glucose (R00028, EC 3.2.1.20). Catalysed by alpha-glucosidase: RBB56_09965, RBB56_17565.
  Maltose <=> D-Glucose. Maltose + Orthophosphate <=> D-Glucose + beta-D-Glucose 1-phosphate (R01555, EC 2.4.1.8). Catalysed by maltose phosphorylase: RBB56_08210.
  Maltose <=> D-Glucose. Amylose + n D-Glucose <=> n Maltose (R05196, EC 2.4.1.25). Catalysed by 4-alpha-glucanotransferase: malQ.
  Tetrahydrobiopterin <=> 7,8-Dihydrobiopterin. Tetrahydrobiopterin + NADP+ <=> 7,8-Dihydrobiopterin + NADPH + H+ (R11765, EC 1.5.1.3). Catalysed by dihydrofolate reductase: RBB56_14350.
  Naringenin <=> Naringenin 7-O-beta-D-glucoside. Naringenin 7-O-beta-D-glucoside + H2O <=> Naringenin + beta-D-Glucose (R13081, EC 3.2.1.21). Catalysed by beta-glucosidase: RBB56_02185, RBB56_07370, RBB56_07375, RBB56_07385, RBB56_09450, RBB56_17460; beta-glucosidase: RBB56_04120, RBB56_11785.
  (S)-4-Hydroxymandelonitrile <=> Dhurrin. Dhurrin + H2O <=> (S)-4-Hydroxymandelonitrile + beta-D-Glucose (R10035, EC 3.2.1.21). Catalysed by beta-glucosidase: RBB56_02185, RBB56_07370, RBB56_07375, RBB56_07385, RBB56_09450, RBB56_17460; beta-glucosidase: RBB56_04120, RBB56_11785.
  Propanoate <=> Propanoyl phosphate. ATP + Propanoate <=> ADP + Propanoyl phosphate (R01353, EC 2.7.2.1). Catalysed by acetate kinase: RBB56_09895.
  D-Tagatose 6-phosphate <=> D-Tagatose 1,6-bisphosphate. D-Tagatose 6-phosphate + ATP <=> D-Tagatose 1,6-bisphosphate + ADP (R03236, EC 2.7.1.11). Catalysed by 6-phosphofructokinase 1: pfkA; ATP-dependent phosphofructokinase / diphosphate-dependent phosphofructokinase: RBB56_04930, RBB56_08085.
  D-Tagatose 6-phosphate <=> D-Tagatose 1,6-bisphosphate. CTP + D-Tagatose 6-phosphate <=> CDP + D-Tagatose 1,6-bisphosphate (R03237, EC 2.7.1.11). Catalysed by 6-phosphofructokinase 1: pfkA.
  D-Tagatose 6-phosphate <=> D-Tagatose 1,6-bisphosphate. UTP + D-Tagatose 6-phosphate <=> UDP + D-Tagatose 1,6-bisphosphate (R03238, EC 2.7.1.11). Catalysed by 6-phosphofructokinase 1: pfkA.
  D-Tagatose 6-phosphate <=> D-Tagatose 1,6-bisphosphate. ITP + D-Tagatose 6-phosphate <=> IDP + D-Tagatose 1,6-bisphosphate (R03239, EC 2.7.1.11). Catalysed by 6-phosphofructokinase 1: pfkA.
  4-Aminobutyraldehyde <=> 4-Aminobutanoate. 4-Aminobutyraldehyde + NADP+ + H2O <=> 4-Aminobutanoate + NADPH + H+ (R01986, EC 1.2.1.3). Catalysed by aldehyde dehydrogenase (NAD+): RBB56_08650.
  4-Aminobutyraldehyde <=> 4-Aminobutanoate. 4-Aminobutyraldehyde + NAD+ + H2O <=> 4-Aminobutanoate + NADH + H+ (R02549, EC 1.2.1.3). Catalysed by aldehyde dehydrogenase (NAD+): RBB56_08650.
  N1-[(S)-3-amino-3-carboxypropyl]agmatine <=> N1-(3-Aminopropyl)agmatine. N1-[(S)-3-amino-3-carboxypropyl]agmatine <=> N1-(3-Aminopropyl)agmatine + CO2 (R13284, EC 4.1.1.127). Catalysed by carboxyaminopropylagmatine decarboxylase: nspC (RBB56_11435).
  3,4-Dihydroxymandelaldehyde <=> 3,4-Dihydroxyphenylethyleneglycol. 3,4-Dihydroxyphenylethyleneglycol + NAD+ <=> 3,4-Dihydroxymandelaldehyde + NADH + H+ (R04880, EC 1.1.1.1). Catalysed by acetaldehyde dehydrogenase / alcohol dehydrogenase: adhE.
  D-Galactose <=> D-Tagatose (R13545, EC 5.3.1.4). Catalysed by L-arabinose isomerase: araA.
  UDP-L-arabinose <=> UDP-L-arabinofuranose (R09009, EC 5.4.99.9). Catalysed by UDP-galactopyranose mutase: glf.
  Arabinan <=> L-Arabinose. Arabinan + H2O <=> Arabinan + L-Arabinose (R01762, EC 3.2.1.55). Catalysed by alpha-L-arabinofuranosidase: RBB56_11220, RBB56_11600, RBB56_11615, RBB56_11930, RBB56_12715.
  Raffinose <=> Sucrose. Raffinose + H2O <=> D-Galactose + Sucrose (R01103, EC 3.2.1.22). Catalysed by alpha-galactosidase: RBB56_11725.
  Raffinose <=> Melibiose. Raffinose + H2O <=> Melibiose + D-Fructose (R02410, EC 3.2.1.26). Catalysed by beta-fructofuranosidase: RBB56_02880, RBB56_03390.
  Melibiose <=> D-Glucose. Melibiose + H2O <=> D-Galactose + D-Glucose (R01101, EC 3.2.1.22). Catalysed by alpha-galactosidase: RBB56_11725.
  Stachyose <=> D-Gal alpha 1->6D-Gal alpha 1->6D-Glucose. Stachyose + H2O <=> D-Gal alpha 1->6D-Gal alpha 1->6D-Glucose + D-Fructose (R03635, EC 3.2.1.26). Catalysed by beta-fructofuranosidase: RBB56_02880, RBB56_03390.
  D-Gal alpha 1->6D-Gal alpha 1->6D-Glucose <=> D-Galactose. D-Gal alpha 1->6D-Gal alpha 1->6D-Glucose + H2O <=> D-Galactose + Melibiose (R05549, EC 3.2.1.22). Catalysed by alpha-galactosidase: RBB56_11725.
  Raffinose <=> Stachyose. Stachyose + H2O <=> Raffinose + D-Galactose (R03634, EC 3.2.1.22). Catalysed by alpha-galactosidase: RBB56_11725.
  sn-Glycerol 3-phosphate <=> Glycerol. ATP + Glycerol <=> ADP + sn-Glycerol 3-phosphate (R00847, EC 2.7.1.30). Catalysed by glycerol kinase: glpK (RBB56_11720).
  sn-Glycerol 3-phosphate <=> 1-Acyl-sn-glycerol 3-phosphate. Acyl phosphate + sn-Glycerol 3-phosphate <=> 1-Acyl-sn-glycerol 3-phosphate + Orthophosphate (R12241, EC 2.3.1.275). Catalysed by acyl phosphate:glycerol-3-phosphate acyltransferase: plsY (RBB56_17950).
  N-Acetyl-D-glucosamine 6-phosphate <=> D-Glucosamine 6-phosphate. N-Acetyl-D-glucosamine 6-phosphate + H2O <=> D-Glucosamine 6-phosphate + Acetate (R02059, EC 3.5.1.25). Catalysed by N-acetylglucosamine-6-phosphate deacetylase: nagA (RBB56_17675).
  N-Acetyl-D-glucosamine 6-phosphate <=> N-Acetyl-D-mannosamine 6-phosphate (R02087, EC 5.1.3.9). Catalysed by N-acylglucosamine-6-phosphate 2-epimerase: RBB56_13640.
  N-Acetyl-D-glucosamine 6-phosphate <=> N-Acetylmuramic acid 6-phosphate. (R)-Lactate + N-Acetyl-D-glucosamine 6-phosphate <=> N-Acetylmuramic acid 6-phosphate + H2O (R08555, EC 4.2.1.126). Catalysed by N-acetylmuramic acid 6-phosphate etherase: murQ (RBB56_02970), murQ (RBB56_07810).
  Lactosylceramide <=> Globotriaosylceramide. H2O + Globotriaosylceramide <=> D-Galactose + Lactosylceramide (R05961, EC 3.2.1.22). Catalysed by alpha-galactosidase: RBB56_11725.
  5-Dehydro-4-deoxy-D-glucuronate <=> (4S)-4,6-Dihydroxy-2,5-dioxohexanoate (R04383, EC 5.3.1.17). Catalysed by 4-deoxy-L-threo-5-hexosulose-uronate ketol-isomerase: kduI (RBB56_09680).
  Cardiolipin <=> Phosphatidylglycerol. 2 Phosphatidylglycerol <=> Cardiolipin + Glycerol (R07390, EC 2.7.8.-). Catalysed by cardiolipin synthase A/B: cls (RBB56_05200), cls (RBB56_07150).
  D-Glucose 6-phosphate <=> D-Glucose. ATP + D-Glucose <=> ADP + D-Glucose 6-phosphate (R00299, EC 2.7.1.2). Catalysed by glucokinase: RBB56_11535.
  D-Glucose 6-phosphate <=> D-Fructose 6-phosphate (R00771, EC 5.3.1.9). Catalysed by glucose-6-phosphate isomerase: RBB56_09630.
  Glutathione disulfide <=> Glutathione. Hydrogen peroxide + 2 Glutathione <=> Glutathione disulfide + 2 H2O (R00274, EC 1.11.1.9). Catalysed by glutathione peroxidase: RBB56_01770, RBB56_04975.
  L-Fuculose 1-phosphate <=> Glycerone phosphate. L-Fuculose 1-phosphate <=> Glycerone phosphate + (S)-Lactaldehyde (R02262, EC 4.1.2.17). Catalysed by L-fuculose-phosphate aldolase: RBB56_05590.
  L-Asparagine <=> L-Aspartate. ATP + L-Aspartate + Ammonia <=> AMP + Diphosphate + L-Asparagine (R00483, EC 6.3.1.1). Catalysed by aspartate--ammonia ligase: asnA (RBB56_13665).
  L-Asparagine <=> L-Aspartate. ATP + L-Aspartate + L-Glutamine + H2O <=> AMP + Diphosphate + L-Asparagine + L-Glutamate (R00578, EC 6.3.5.4). Catalysed by asparagine synthase (glutamine-hydrolysing): asnB (RBB56_06450), asnB (RBB56_12390), asnB (RBB56_12405).
  ITP <=> IMP. ITP + H2O <=> IMP + Diphosphate (R00720, EC 3.6.1.66, 3.6.1.8). Catalysed by nucleoside triphosphate diphosphatase: RBB56_09915.
  Ethanol <=> Acetaldehyde. Ethanol + NAD+ <=> Acetaldehyde + NADH + H+ (R00754, EC 1.1.1.1). Catalysed by acetaldehyde dehydrogenase / alcohol dehydrogenase: adhE.
  D-Ribose <=> D-Ribose 5-phosphate. ATP + D-Ribose <=> ADP + D-Ribose 5-phosphate (R01051, EC 2.7.1.15). Catalysed by ribokinase: RBB56_05800, RBB56_13405.
  Butanal <=> Butanoyl-CoA. Butanal + CoA + NAD+ <=> Butanoyl-CoA + NADH + H+ (R01172, EC 1.2.1.10). Catalysed by acetaldehyde dehydrogenase / alcohol dehydrogenase: adhE.
  Butanoylphosphate <=> Butanoyl-CoA. Butanoyl-CoA + Orthophosphate <=> CoA + Butanoylphosphate (R01174, EC 2.3.1.19). Catalysed by phosphate butyryltransferase: ptb (RBB56_05515).
  1,4-beta-D-Xylan <=> D-Xylose. D-Xylose + 1,4-beta-D-Xylan <=> 1,4-beta-D-Xylan + H2O (R01433, EC 3.2.1.37). Catalysed by xylan 1,4-beta-xylosidase: RBB56_12690, RBB56_13805.
  Butanoylphosphate <=> Butanoic acid. ATP + Butanoic acid <=> ADP + Butanoylphosphate (R01688, EC 2.7.2.7). Catalysed by butyrate kinase: buk (RBB56_05520).
  O-Acetyl-L-homoserine <=> L-Homoserine. Acetyl-CoA + L-Homoserine <=> CoA + O-Acetyl-L-homoserine (R01776, EC 2.3.1.31). Catalysed by homoserine O-succinyltransferase/O-acetyltransferase: metA.
  Imidazole-4-acetaldehyde <=> Imidazole-4-acetate. Imidazole-4-acetaldehyde + NAD+ + H2O <=> Imidazole-4-acetate + NADH + H+ (R04065, EC 1.2.1.3). Catalysed by aldehyde dehydrogenase (NAD+): RBB56_08650.
  Nicotinamide-beta-riboside <=> Nicotinamide. Nicotinamide-beta-riboside + Orthophosphate <=> Nicotinamide + alpha-D-Ribose 1-phosphate (R02294, EC 2.4.2.1). Catalysed by purine-nucleoside phosphorylase: RBB56_17980.
  Nicotinamide D-ribonucleotide <=> NAD+. NAD+ + H2O <=> AMP + Nicotinamide D-ribonucleotide (R00103, EC 3.6.1.9). Catalysed by nucleoside triphosphate diphosphatase: RBB56_09915.
  Nicotinamide D-ribonucleotide <=> NAD+. ATP + Nicotinamide D-ribonucleotide <=> Diphosphate + NAD+ (R00137, EC 2.7.7.18). Catalysed by nicotinate-nucleotide adenylyltransferase: nadD.
  Deoxyuridine <=> Uracil. Deoxyuridine + Orthophosphate <=> Uracil + 2-Deoxy-D-ribose 1-phosphate (R02484, EC 2.4.2.1). Catalysed by purine-nucleoside phosphorylase: RBB56_17980.
  (R)-S-Lactoylglutathione <=> Methylglyoxal. (R)-S-Lactoylglutathione <=> Glutathione + Methylglyoxal (R02530, EC 4.4.1.5). Catalysed by lactoylglutathione lyase: RBB56_15145.
  beta-D-Fructose 6-phosphate <=> alpha-D-Glucose 6-phosphate. alpha-D-Glucose 6-phosphate <=> beta-D-Fructose 6-phosphate (R02740, EC 5.3.1.9). Catalysed by glucose-6-phosphate isomerase: RBB56_09630.
  2-Deoxy-D-ribose 1-phosphate <=> 2-Deoxy-D-ribose 5-phosphate (R02749, EC 5.4.2.7). Catalysed by phosphopentomutase: RBB56_01235.
  2-Deoxy-D-ribose 5-phosphate <=> D-Glyceraldehyde 3-phosphate. 2-Deoxy-D-ribose 5-phosphate <=> D-Glyceraldehyde 3-phosphate + Acetaldehyde (R01066, EC 4.1.2.4). Catalysed by deoxyribose-phosphate aldolase: deoC (RBB56_16555).
  2-Deoxy-D-ribose 5-phosphate <=> Deoxyribose. 2-Deoxy-D-ribose 5-phosphate + ADP <=> Deoxyribose + ATP (R02750, EC 2.7.1.15). Catalysed by ribokinase: RBB56_05800, RBB56_13405.
  3-Oxoacyl-[acyl-carrier protein] <=> (3R)-3-Hydroxyacyl-[acyl-carrier protein]. (3R)-3-Hydroxyacyl-[acyl-carrier protein] + NADP+ <=> 3-Oxoacyl-[acyl-carrier protein] + NADPH + H+ (R02767, EC 1.1.1.100). Catalysed by 3-oxoacyl-[acyl-carrier protein] reductase: fabG.
  (3R)-3-Hydroxyacyl-[acyl-carrier protein] <=> trans-2,3-Dehydroacyl-[acyl-carrier protein]. (3R)-3-Hydroxyacyl-[acyl-carrier protein] <=> trans-2,3-Dehydroacyl-[acyl-carrier protein] + H2O (R10208, EC 4.2.1.59). Catalysed by 3-hydroxyacyl-[acyl-carrier-protein] dehydratase: fabZ.
  UDP-N-acetylmuramoyl-L-alanine <=> UDP-N-acetylmuramoyl-L-alanyl-D-glutamate. ATP + UDP-N-acetylmuramoyl-L-alanine + D-Glutamate <=> ADP + Orthophosphate + UDP-N-acetylmuramoyl-L-alanyl-D-glutamate (R02783, EC 6.3.2.9). Catalysed by UDP-N-acetylmuramoylalanine--D-glutamate ligase: murD (RBB56_15445).
  UDP-N-acetylmuramoyl-L-alanyl-gamma-D-glutamyl-L-lysine <=> UDPMurNAc(oyl-L-Ala-D-gamma-Glu-L-Lys-D-Ala-D-Ala). ATP + UDP-N-acetylmuramoyl-L-alanyl-gamma-D-glutamyl-L-lysine + D-Alanyl-D-alanine <=> ADP + Orthophosphate + UDPMurNAc(oyl-L-Ala-D-gamma-Glu-L-Lys-D-Ala-D-Ala) (R04573, EC 6.3.2.10). Catalysed by UDP-N-acetylmuramoyl-tripeptide--D-alanyl-D-alanine ligase: murF.
  UDPMurNAc(oyl-L-Ala-D-gamma-Glu-L-Lys-D-Ala-D-Ala) <=> MurAc(oyl-L-Ala-D-gamma-Glu-L-Lys-D-Ala-D-Ala)-diphospho-undecaprenol. UDPMurNAc(oyl-L-Ala-D-gamma-Glu-L-Lys-D-Ala-D-Ala) + di-trans,poly-cis-Undecaprenyl phosphate <=> UMP + MurAc(oyl-L-Ala-D-gamma-Glu-L-Lys-D-Ala-D-Ala)-diphospho-undecaprenol (R05629, EC 2.7.8.13). Catalysed by phospho-N-acetylmuramoyl-pentapeptide-transferase: mraY.
  UDP-N-acetylmuramoyl-L-alanine <=> UDP-N-acetylmuramate. ATP + UDP-N-acetylmuramate + L-Alanine <=> ADP + Orthophosphate + UDP-N-acetylmuramoyl-L-alanine (R03193, EC 6.3.2.8). Catalysed by UDP-N-acetylmuramate--alanine ligase: murC (RBB56_07515).
  4-Trimethylammoniobutanal <=> 4-Trimethylammoniobutanoate. 4-Trimethylammoniobutanal + NAD+ + H2O <=> 4-Trimethylammoniobutanoate + NADH + H+ (R03283, EC 1.2.1.3). Catalysed by aldehyde dehydrogenase (NAD+): RBB56_08650.
  Carbamate <=> Carbamoyl phosphate. ATP + Carbamate <=> ADP + Carbamoyl phosphate (R01395, EC 2.7.2.2). Catalysed by carbamate kinase: arcC.
  D-Allose 6-phosphate <=> D-Allulose 6-phosphate (R09030, EC 5.3.1.6). Catalysed by ribose 5-phosphate isomerase B: rpiB.
  Glutaminyl-tRNA <=> L-Glutamine. ATP + L-Glutamine + tRNA(Gln) <=> AMP + Diphosphate + Glutaminyl-tRNA (R03652, EC 6.1.1.18). Catalysed by glutaminyl-tRNA synthetase: RBB56_13345.
  Glutaminyl-tRNA <=> L-Glutamyl-tRNA(Gln). Glutaminyl-tRNA + L-Glutamate + Orthophosphate + ADP <=> L-Glutamyl-tRNA(Gln) + L-Glutamine + ATP + H2O (R03905, EC 6.3.5.7). Catalysed by aspartyl-tRNA(Asn)/glutamyl-tRNA(Gln) amidotransferase subunit A: gatA (RBB56_13225); aspartyl-tRNA(Asn)/glutamyl-tRNA(Gln) amidotransferase subunit B: gatB (RBB56_13230); aspartyl-tRNA(Asn)/glutamyl-tRNA(Gln) amidotransferase subunit C: gatC (RBB56_13220).
  alpha-D-Galactosyl-(1->4)-beta-D-galactosyl-(1->4)-beta-D-glucosyl-(1<->1)-ceramide <=> Lactosylceramide. alpha-D-Galactosyl-(1->4)-beta-D-galactosyl-(1->4)-beta-D-glucosyl-(1<->1)-ceramide + H2O <=> D-Galactose + Lactosylceramide (R03618, EC 3.2.1.22). Catalysed by alpha-galactosidase: RBB56_11725.
  2-Methylbut-2-enoyl-CoA <=> (S)-2-Methylbutanoyl-CoA. (S)-2-Methylbutanoyl-CoA + Acceptor <=> 2-Methylbut-2-enoyl-CoA + Reduced acceptor (R03172, EC 1.3.8.1). Catalysed by butyryl-CoA dehydrogenase: RBB56_05620.
  5-Hydroxyindoleacetaldehyde <=> 5-Hydroxyindoleacetate. 5-Hydroxyindoleacetaldehyde + NAD+ + H2O <=> 5-Hydroxyindoleacetate + H+ + NADH (R04903, EC 1.2.1.3). Catalysed by aldehyde dehydrogenase (NAD+): RBB56_08650.
  L-Selenomethionine <=> Selenomethionyl-tRNA(Met). ATP + L-Selenomethionine + tRNA(Met) <=> AMP + Diphosphate + Selenomethionyl-tRNA(Met) (R04773, EC 6.1.1.10). Catalysed by methionyl-tRNA synthetase: metG (RBB56_08315).
  trans-3-Chloroacrylic acid <=> trans-3-Chloroallyl aldehyde. trans-3-Chloroallyl aldehyde + H2O <=> trans-3-Chloroacrylic acid + 2 H+ (R05237, EC 1.2.1.3). Catalysed by aldehyde dehydrogenase (NAD+): RBB56_08650.
  trans-3-Chloroallyl aldehyde <=> trans-3-Chloro-2-propene-1-ol. trans-3-Chloro-2-propene-1-ol + NAD+ <=> trans-3-Chloroallyl aldehyde + NADH + H+ (R05233, EC 1.1.1.1). Catalysed by acetaldehyde dehydrogenase / alcohol dehydrogenase: adhE.
  cis-3-Chloroacrylic acid <=> cis-3-Chloroallyl aldehyde. cis-3-Chloroallyl aldehyde + H2O <=> cis-3-Chloroacrylic acid + 2 H+ (R05238, EC 1.2.1.3). Catalysed by aldehyde dehydrogenase (NAD+): RBB56_08650.
  cis-3-Chloroallyl aldehyde <=> cis-3-Chloro-2-propene-1-ol. cis-3-Chloro-2-propene-1-ol + NAD+ <=> cis-3-Chloroallyl aldehyde + NADH + H+ (R05234, EC 1.1.1.1). Catalysed by acetaldehyde dehydrogenase / alcohol dehydrogenase: adhE.
  Chloroacetic acid <=> Chloroacetaldehyde. Chloroacetaldehyde + NAD+ + H2O <=> Chloroacetic acid + NADH + H+ (R05286, EC 1.2.1.3). Catalysed by aldehyde dehydrogenase (NAD+): RBB56_08650.
  Cobalt-precorrin 3 <=> Cobalt-precorrin 4. Cobalt-precorrin 3 + S-Adenosyl-L-methionine <=> Cobalt-precorrin 4 + S-Adenosyl-L-homocysteine (R05809, EC 2.1.1.131). Catalysed by precorrin-3B C17-methyltransferase / cobalt-factor III methyltransferase: cobJ.
  Linamarin <=> Acetone cyanohydrin. Linamarin + H2O <=> Acetone cyanohydrin + beta-D-Glucose (R10040, EC 3.2.1.21). Catalysed by beta-glucosidase: RBB56_02185, RBB56_07370, RBB56_07375, RBB56_07385, RBB56_09450, RBB56_17460; beta-glucosidase: RBB56_04120, RBB56_11785.
  Propan-2-ol <=> Acetone. Acetone + NADPH + H+ <=> Propan-2-ol + NADP+ (R01550, EC 1.1.1.80). Catalysed by isopropanol dehydrogenase (NADP+): RBB56_03920.
  Dextran <=> Isomaltose (R11309, EC 3.2.1.11). Catalysed by dextranase: RBB56_05265.
  Isomaltose <=> D-Glucose. Isomaltose + H2O <=> alpha-D-Glucose + D-Glucose (R01718, EC 3.2.1.10). Catalysed by oligo-1,6-glucosidase: RBB56_04105, RBB56_05260.
  Acyl-[acyl-carrier protein] <=> Acyl phosphate. Acyl-[acyl-carrier protein] + Orthophosphate <=> Acyl phosphate + Acyl-carrier protein (R12240, EC 2.3.1.274). Catalysed by phosphate acyltransferase: plsX (RBB56_17800).
  Daidzin <=> Daidzein. Daidzin + H2O <=> Daidzein + beta-D-Glucose (R13051, EC 3.2.1.21). Catalysed by beta-glucosidase: RBB56_02185, RBB56_07370, RBB56_07375, RBB56_07385, RBB56_09450, RBB56_17460; beta-glucosidase: RBB56_04120, RBB56_11785.
  Acyl-[acyl-carrier protein] + Malonyl-[acyl-carrier protein] <=> 3-Oxoacyl-[acyl-carrier protein] + CO2 + Acyl-carrier protein (R02768, EC 2.3.1.179). Catalysed by 3-oxoacyl-[acyl-carrier-protein] synthase II: fabF.

[Other genes on the map]
  atpB (RBB56_07615): F0F1 ATP synthase subunit A [K02108]
  atpF (RBB56_06885): F-type H+-transporting ATPase subunit b [K02109]
  atpF (RBB56_07605): F-type H+-transporting ATPase subunit b [K02109]
  atpE (RBB56_06890): F-type H+-transporting ATPase subunit c [K02110]
  atpE (RBB56_07610): F-type H+-transporting ATPase subunit c [K02110]
  atpA (RBB56_06875): F-type H+/Na+-transporting ATPase subunit alpha [K02111; EC 7.1.2.2, 7.2.2.1]
  atpA (RBB56_07595): F-type H+/Na+-transporting ATPase subunit alpha [K02111; EC 7.1.2.2, 7.2.2.1]
  atpD (RBB56_06865): F-type H+/Na+-transporting ATPase subunit beta [K02112; EC 7.1.2.2, 7.2.2.1]
  atpD (RBB56_07585): F-type H+/Na+-transporting ATPase subunit beta [K02112; EC 7.1.2.2, 7.2.2.1]
  atpH (RBB56_06880): F-type H+-transporting ATPase subunit delta [K02113]
  atpH (RBB56_07600): F-type H+-transporting ATPase subunit delta [K02113]
  atpC (RBB56_06860): F-type H+-transporting ATPase subunit epsilon [K02114]
  atpC (RBB56_07580): F-type H+-transporting ATPase subunit epsilon [K02114]
  atpG (RBB56_06870): F-type H+-transporting ATPase subunit gamma [K02115]
  atpG (RBB56_07590): F-type H+-transporting ATPase subunit gamma [K02115]
  nagB (RBB56_17670): glucosamine-6-phosphate deaminase [K02564; EC 3.5.99.6]

[Modules complete in this genome]
  Lysine biosynthesis, DAP aminotransferase pathway, aspartate => lysine (M00527)
  Valine/isoleucine biosynthesis, pyruvate => valine / 2-oxobutanoate => isoleucine (M00019)
  Cysteine biosynthesis, serine => cysteine (M00021)
  Tryptophan biosynthesis, chorismate => tryptophan (M00023)
  Ornithine biosynthesis, glutamate => ornithine (M00028)
  Citrate cycle, first carbon oxidation, oxaloacetate => 2-oxoglutarate (M00010)
  Glycolysis, core module involving three-carbon compounds (M00002)
  Gluconeogenesis, oxaloacetate => fructose-6P (M00003)
  Glycolysis (Embden-Meyerhof pathway), glucose => pyruvate (M00001)
  Proline biosynthesis, glutamate => proline (M00015)
  Cobalamin biosynthesis, cobyrinate a,c-diamide => cobalamin (M00122)
  Galactose degradation, Leloir pathway, galactose => alpha-D-glucose-1P (M00632)
  UDP-Gal biosynthesis, Gal => UDP-Gal (M00554)
  Isoleucine biosynthesis, threonine => 2-oxobutanoate => isoleucine (M00570)
  F-type ATPase, prokaryotes and chloroplasts (M00157)
  Phosphate acetyltransferase-acetate kinase pathway, acetyl-CoA => acetate (M00579)
  Leucine biosynthesis, 2-oxoisovalerate => 2-oxoisocaproate (M00432)
  Fatty acid biosynthesis, elongation (M00083)
  Pyruvate oxidation, pyruvate => acetyl-CoA (M00307)
  dTDP-L-Rha biosynthesis, Glc-1P => dTDP-L-Rha (M00793)
  Glycogen biosynthesis, glucose-1P => glycogen/starch (M00854)
  UDP-GlcNAc biosynthesis, prokaryotes, Fru-6P => UDP-GlcNAc (M00909)
  UDP-MurNAc biosynthesis, Fru-6P => UDP-MurNAc (M00995)
  GDP-L-Fuc biosynthesis, GDP-Man => GDP-L-Fuc (M01016)
  UDP-GalNAcA biosynthesis, UDP-GlcNAc => UDP-GalNAcA (M01036)
  UDP-GlcA/GalA biosynthesis, UDP-Glc => UDP-GlcA => UDP-GalA (M00999)
  UDP-Galf biosynthesis, UDP-Glc => UDP-Galf (M01004)
  GDP-D-Rha biosynthesis, GDP-Man => GDP-D-Rha (M01018)
